# Monobactam biosynthesis - Anoxybacillus sp. B7M1
KEGG pathway anl00261
Organism: Anoxybacillus sp. B7M1 (Prokaryotes > Bacteria > Bacilli > Anoxybacillus)
Projected from a reference pathway through KEGG orthologs, so not all of it need apply to this organism.
Class: Metabolism > Biosynthesis of other secondary metabolites

Reactions:
L-4-Hydroxyphenylglycine + L-Arginine + L-Serine => Nocardicin G. 5 ATP + 3 L-4-Hydroxyphenylglycine + L-Arginine + L-Serine + H2O <=> 5 AMP + 5 Diphosphate + Nocardicin G + L-4-Hydroxyphenylglycyl-L-arginine (R10880). Catalysed by MbtH protein: GFC29_2993.
L-Aspartate => 4-Phospho-L-aspartate. ATP + L-Aspartate <=> ADP + 4-Phospho-L-aspartate (R00480, EC 2.7.2.4). Catalysed by aspartate kinase: GFC29_2543, GFC29_448, GFC29_1963.
Sulfate => Adenylyl sulfate. ATP + Sulfate <=> Diphosphate + Adenylyl sulfate (R00529, EC 2.7.7.4). Catalysed by sulfate adenylyltransferase: sat (GFC29_3307).
Pyruvate + L-Aspartate 4-semialdehyde => (2S,4S)-4-Hydroxy-2,3,4,5-tetrahydrodipicolinate. L-Aspartate 4-semialdehyde + Pyruvate <=> (2S,4S)-4-Hydroxy-2,3,4,5-tetrahydrodipicolinate + H2O (R10147, EC 4.3.3.7). Catalysed by 4-hydroxy-tetrahydrodipicolinate synthase: dapA (GFC29_52), dapA (GFC29_449).
(2S,4S)-4-Hydroxy-2,3,4,5-tetrahydrodipicolinate => 2,3,4,5-Tetrahydrodipicolinate. 2,3,4,5-Tetrahydrodipicolinate + NAD+ + H2O <=> (2S,4S)-4-Hydroxy-2,3,4,5-tetrahydrodipicolinate + NADH + H+ (R04198, EC 1.17.1.8). Catalysed by 4-hydroxy-tetrahydrodipicolinate reductase: dapB (GFC29_1456).
(2S,4S)-4-Hydroxy-2,3,4,5-tetrahydrodipicolinate => 2,3,4,5-Tetrahydrodipicolinate. 2,3,4,5-Tetrahydrodipicolinate + NADP+ + H2O <=> (2S,4S)-4-Hydroxy-2,3,4,5-tetrahydrodipicolinate + NADPH + H+ (R04199, EC 1.17.1.8). Catalysed by 4-hydroxy-tetrahydrodipicolinate reductase: dapB.

Other genes on the map:
asd (GFC29_447): aspartate-semialdehyde dehydrogenase [K00133; EC 1.2.1.11]
